One subsystem of bin14_SPAdes_re-assembly_contigs.fa_assembly.RAST.mdl (vicru93/Community-scale-metabolic-modelling-in-AD), a genome-scale metabolic model of an organism or community that the file does not name: 6 reactions and 6 genes.
The model file names no subsystems; reactions are grouped by the subsystem or pathway that their identifiers have in BiGG, VMH, KEGG or MetaCyc, so a group may be only a fragment of its pathway.

1. Glycolate oxidase
   Glycolate + Ubiquinone-8 → Glyoxalate + Ubiquinol-8  (cytosol)
   Genes: bin14_SPAdes_re-assembly_contigs.fa_assembly.RAST.CDS.476 and bin14_SPAdes_re-assembly_contigs.fa_assembly.RAST.CDS.988

2. Glycolate oxidase
   Glycolate + Menaquinone 8 → Glyoxalate + Menaquinol 8  (cytosol)
   Genes: bin14_SPAdes_re-assembly_contigs.fa_assembly.RAST.CDS.476 and bin14_SPAdes_re-assembly_contigs.fa_assembly.RAST.CDS.988

3. Maltodextrin phosphorylase (maltohexaose)
   Phosphate + Maltohexaose ⇌ Glucose-1-phosphate + Maltopentaose  (cytosol)
   Genes: bin14_SPAdes_re-assembly_contigs.fa_assembly.RAST.CDS.1063 and bin14_SPAdes_re-assembly_contigs.fa_assembly.RAST.CDS.1063_mRNA

4. Maltodextrin phosphorylase (maltopentaose)
   Phosphate + Maltopentaose ⇌ Glucose-1-phosphate + Maltotetraose  (cytosol)
   Genes: bin14_SPAdes_re-assembly_contigs.fa_assembly.RAST.CDS.1063 and bin14_SPAdes_re-assembly_contigs.fa_assembly.RAST.CDS.1063_mRNA

5. Glycolate oxidase
   Glycolate + 2-Demethylmenaquinone 8 → Glyoxalate + 2-Demethylmenaquinol 8  (cytosol)
   Genes: bin14_SPAdes_re-assembly_contigs.fa_assembly.RAST.CDS.476 and bin14_SPAdes_re-assembly_contigs.fa_assembly.RAST.CDS.988

6. Amylomaltase (maltohexaose), EC 2.4.1.25
   Maltose + Maltohexaose ⇌ D-Glucose + Maltoheptaose  (cytosol)
   Genes: bin14_SPAdes_re-assembly_contigs.fa_assembly.RAST.CDS.474_mRNA and bin14_SPAdes_re-assembly_contigs.fa_assembly.RAST.CDS.474

Genes: bin14_SPAdes_re-assembly_contigs.fa_assembly.RAST.CDS.1063, bin14_SPAdes_re-assembly_contigs.fa_assembly.RAST.CDS.1063_mRNA, bin14_SPAdes_re-assembly_contigs.fa_assembly.RAST.CDS.476, bin14_SPAdes_re-assembly_contigs.fa_assembly.RAST.CDS.988, bin14_SPAdes_re-assembly_contigs.fa_assembly.RAST.CDS.474_mRNA, bin14_SPAdes_re-assembly_contigs.fa_assembly.RAST.CDS.474

Subsystem: Alternate Carbon Metabolism